Glutamate metabolism in Escherichia coli KTE76
Subsystem of AGORA2 Escherichia coli KTE76, a genome-scale metabolic model of Escherichia coli KTE76, version 2.01. It holds 12 reactions and 25 genes.

1. D-Glutamate hydro-lyase (cyclizing)
   D-Glutamate ⇌ 5-Oxo-D-proline + H2O  (cytosol)
   Genes: A1UO_RS11415

2. glutamate racemase, EC 5.1.1.3
   D-Glutamate ⇌ L-glutamate  (cytosol)
   Genes: 1182683.3.4405.peg
   MetaNetX MNXR31606

3. 4-aminobutyrate transaminase, EC 2.6.1.19
   4-Aminobutanoate + 2-Oxoglutarate ⇌ L-glutamate + Succinic semialdehyde  (cytosol)
   Genes: A1UO_RS17875 or A1UO_RS11280
   MetaNetX MNXR30569

4. L-Alanine Transaminase, EC 2.6.1.2
   2-Oxoglutarate + L-alanine ⇌ L-glutamate + Pyruvate  (cytosol)
   Genes: 1182683.3.2502.peg
   Rhea 19456; KEGG R00258; MetaNetX MNXR95698

5. ATP:L-glutamate 1-phosphotransferase
   ATP + L-glutamate + H+ ⇌ ADP + L-Glutamyl 1-phosphate  (cytosol)
   Genes: WP_000111269.1 or A1UO_RS09865

6. Glutamine Synthetase, EC 6.3.1.2
   ATP + L-glutamate + Ammonium → ADP + L-glutamine + H+ + phosphate  (cytosol)
   Genes: 1182683.3.4276_18.peg
   Rhea 16172; KEGG R00253; MetaNetX MNXR100024

7. glutaminase, EC 1.4.1.13, 1.4.7.1, 3.5.1.2, 3.5.1.38, 4.3.3.6, 6.3.4.2, 6.3.5.2, 6.3.5.4, 6.3.5.5
   L-glutamine + H2O → L-glutamate + Ammonium  (cytosol)
   Genes: 1182683.3.1678.peg or 1182683.3.478.peg
   Rhea 15892; KEGG R00256; MetaNetX MNXR100030

8. Glutamate Decarboxylase, EC 4.1.1.15
   L-glutamate + H+ → 4-Aminobutanoate + CO2  (cytosol)
   Genes: (A1UO_RS06345 or WP_000358933.1 or A1UO_RS16870) or (WP_000671170.1 or WP_001295380.1 or A1UO_RS09595 or WP_001550466.1)
   Rhea 17788; KEGG R00261; MetaNetX MNXR95942

9. L-Glutamate:NADP+ oxidoreductase (transaminating), EC 1.4.1.13
   2 L-glutamate + NADP+ ⇌ 2-Oxoglutarate + L-glutamine + H+ + NADPH  (cytosol)
   Genes: (A1UO_RS11355 or A1UO_RS07805) and A1UO_RS07810
   MetaNetX MNXR31609

10. glutamate synthase (NADH2), EC 1.4.1.13
   2-Oxoglutarate + L-glutamine + H+ + NADH → 2 L-glutamate + NAD+  (cytosol)
   Genes: 1182683.3.2664_2.peg or 1182683.3.3084_2.peg or 1182683.3.3595_1.peg or 1182683.3.3596_2.peg
   MetaNetX MNXR31608

11. 1-pyrroline-5-carboxylate dehydrogenase, EC 1.5.1.12
   1-Pyrroline-5-carboxylate + 2 H2O + NAD+ → L-glutamate + H+ + NADH  (cytosol)
   Genes: A1UO_RS19580
   MetaNetX MNXR69619

12. 1-pyrroline-5-carboxylate dehydrogenase, EC 1.5.1.12
   L-Glutamate 5-semialdehyde + H2O + NAD+ → L-glutamate + 2 H+ + NADH  (cytosol)
   Genes: A1UO_RS19580
   MetaNetX MNXR32297

Genes: A1UO_RS17875, A1UO_RS11280, 1182683.3.2502.peg, WP_000111269.1, A1UO_RS09865, 1182683.3.4276_18.peg, A1UO_RS06345, WP_000358933.1, A1UO_RS16870, WP_000671170.1, WP_001295380.1, A1UO_RS09595, WP_001550466.1, A1UO_RS11415, 1182683.3.1678.peg, 1182683.3.478.peg, A1UO_RS11355, A1UO_RS07805, A1UO_RS07810, 1182683.3.4405.peg, 1182683.3.2664_2.peg, 1182683.3.3084_2.peg, 1182683.3.3595_1.peg, 1182683.3.3596_2.peg, A1UO_RS19580